hydroxycinnamic acid tyramine amides biosynthesis in Phycisphaera mikurensis
Subsystem of Phycisphaera-mikurensis (paromita98/RECONSTRUCTION-OF-GENOME-SCALE-METABOLIC-MODEL), a genome-scale metabolic model of Phycisphaera mikurensis. It holds 3 reactions.

reaction | equation | compartment | EC | gene rule | PMID
rxn00529_c0: L-tyrosine carboxy-lyase (tyramine-forming) | H+ + L-Tyrosine => CO2 + Tyramine | cytosol | 4.1.1.28, 4.1.1.25 | - | -
rxn01718_c0: Feruloyl-CoA:tyramine N-(hydroxycinnamoyl)transferase | Tyramine + Feruloyl-CoA => H+ + CoA + N-Feruloyltyramine | cytosol | 2.3.1.110 | - | -
rxn01499_c0: 3,4-Dihydroxy-L-phenylalanine carboxy-lyase | H+ + L-Dopa => CO2 + Dopamine | cytosol | 4.1.1.28, 4.1.1.25 | - | -